Pathway: 2-Oxocarboxylic acid metabolism - Prosopis cineraria
KEGG pathway pcin01210
Organism: Prosopis cineraria (Eukaryotes > Plants > Eudicots > Pea family)
Genes are placed on KEGG's reference pathway by orthology. The organism may not use every step.
Class: Pathway map

## Valine/isoleucine biosynthesis, pyruvate => valine / 2-oxobutanoate => isoleucine (module M00019, complete in this genome)
(1) Pyruvate => (S)-2-Acetolactate. (S)-2-Acetolactate + CO2 <=> 2 Pyruvate (R00226, EC 2.2.1.6). Catalysed by acetolactate synthase I/II/III large subunit: 129305409, 129306052, 129307706; acetolactate synthase I/III small subunit: 129314937.
(2) (S)-2-Acetolactate <=> 3-Hydroxy-3-methyl-2-oxobutanoic acid (R05071, EC 1.1.1.86). Catalysed by ketol-acid reductoisomerase: 129293496, 129293786, 129316058.
(3) 3-Hydroxy-3-methyl-2-oxobutanoic acid => (R)-2,3-Dihydroxy-3-methylbutanoate. (R)-2,3-Dihydroxy-3-methylbutanoate + NADP+ <=> 3-Hydroxy-3-methyl-2-oxobutanoic acid + NADPH + H+ (R04440, EC 1.1.1.86). Catalysed by ketol-acid reductoisomerase: 129293496, 129293786, 129316058.
Alternative to steps 2-3: (S)-2-Acetolactate => (R)-2,3-Dihydroxy-3-methylbutanoate. (R)-2,3-Dihydroxy-3-methylbutanoate + NADP+ <=> (S)-2-Acetolactate + NADPH + H+ (R04439, EC 1.1.1.86). Catalysed by ketol-acid reductoisomerase: 129293496, 129293786, 129316058.
(4) (R)-2,3-Dihydroxy-3-methylbutanoate => 3-Methyl-2-oxobutanoic acid. (R)-2,3-Dihydroxy-3-methylbutanoate <=> 3-Methyl-2-oxobutanoic acid + H2O (R04441, EC 4.2.1.9). Catalysed by dihydroxy-acid dehydratase: 129308626.
(5) 3-Methyl-2-oxobutanoic acid <=> L-Valine. L-Valine + 2-Oxoglutarate <=> 3-Methyl-2-oxobutanoic acid + L-Glutamate (R01214, EC 2.6.1.42). Catalysed by branched-chain amino acid aminotransferase: 129284959, 129306670, 129311848, 129318458, 129323065.
(6) New starting compound: 2-Oxobutanoate => (S)-2-Aceto-2-hydroxybutanoate. Pyruvate + 2-Oxobutanoate <=> (S)-2-Aceto-2-hydroxybutanoate + CO2 (R08648, EC 2.2.1.6). Catalysed by acetolactate synthase I/II/III large subunit: 129305409, 129306052, 129307706; acetolactate synthase I/III small subunit: 129314937.
(7) (S)-2-Aceto-2-hydroxybutanoate <=> (R)-3-Hydroxy-3-methyl-2-oxopentanoate (R05069, EC 1.1.1.86). Catalysed by ketol-acid reductoisomerase: 129293496, 129293786, 129316058.
(8) (R)-3-Hydroxy-3-methyl-2-oxopentanoate => (R)-2,3-Dihydroxy-3-methylpentanoate. (R)-2,3-Dihydroxy-3-methylpentanoate + NADP+ <=> (R)-3-Hydroxy-3-methyl-2-oxopentanoate + NADPH + H+ (R05068, EC 1.1.1.86). Catalysed by ketol-acid reductoisomerase: 129293496, 129293786, 129316058.
(9) (R)-2,3-Dihydroxy-3-methylpentanoate => (S)-3-Methyl-2-oxopentanoic acid. (R)-2,3-Dihydroxy-3-methylpentanoate <=> (S)-3-Methyl-2-oxopentanoic acid + H2O (R05070, EC 4.2.1.9). Catalysed by dihydroxy-acid dehydratase: 129308626.
(10) (S)-3-Methyl-2-oxopentanoic acid <=> L-Isoleucine. L-Isoleucine + 2-Oxoglutarate <=> (S)-3-Methyl-2-oxopentanoic acid + L-Glutamate (R02199, EC 2.6.1.42). Catalysed by branched-chain amino acid aminotransferase: 129284959, 129306670, 129311848, 129318458, 129323065.

## Citrate cycle, first carbon oxidation, oxaloacetate => 2-oxoglutarate (module M00010, complete in this genome)
(1) Oxaloacetate + Acetyl-CoA => Citrate. Citrate + CoA <=> Acetyl-CoA + H2O + Oxaloacetate (R00351, EC 2.3.3.1). Catalysed by citrate synthase: 129302495, 129313183.
(2) Citrate => Isocitrate. Citrate <=> cis-Aconitate + H2O (R01325, EC 4.2.1.3). Catalysed by aconitate hydratase: 129309650, 129315440, 129321564. Then: Isocitrate <=> cis-Aconitate + H2O (R01900, EC 4.2.1.3). Catalysed by aconitate hydratase: 129309650, 129315440, 129321564. Alternatively: Citrate <=> Isocitrate (R01324, EC 4.2.1.3). Catalysed by aconitate hydratase: 129309650, 129315440, 129321564.
(3) Isocitrate => 2-Oxoglutarate. Isocitrate + NADP+ <=> Oxalosuccinate + NADPH + H+ (R01899, EC 1.1.1.42). Catalysed by isocitrate dehydrogenase: 129302958, 129307017, 129312402, 129318203. Then: Oxalosuccinate <=> 2-Oxoglutarate + CO2 (R00268, EC 1.1.1.42). Catalysed by isocitrate dehydrogenase: 129302958, 129307017, 129312402, 129318203. Alternatively: Isocitrate + NADP+ <=> 2-Oxoglutarate + CO2 + NADPH + H+ (R00267, EC 1.1.1.42). Catalysed by isocitrate dehydrogenase: 129302958, 129307017, 129312402, 129318203. Alternatively: Isocitrate + NAD+ <=> 2-Oxoglutarate + CO2 + NADH + H+ (R00709, EC 1.1.1.41). Catalysed by isocitrate dehydrogenase (NAD+): 129289066, 129293264, 129310306.

## Ornithine biosynthesis, glutamate => ornithine (module M00028, complete in this genome)
(1) L-Glutamate => N-Acetyl-L-glutamate. Acetyl-CoA + L-Glutamate <=> CoA + N-Acetyl-L-glutamate (R00259, EC 2.3.1.1). Catalysed by glutamate N-acetyltransferase / amino-acid N-acetyltransferase: 129288163; amino-acid N-acetyltransferase: 129295680, 129322173.
(2) N-Acetyl-L-glutamate => N-Acetyl-L-glutamate 5-phosphate. ATP + N-Acetyl-L-glutamate <=> ADP + N-Acetyl-L-glutamate 5-phosphate (R02649, EC 2.7.2.8). Catalysed by acetylglutamate kinase: 129299242, 129321180.
(3) N-Acetyl-L-glutamate 5-phosphate => N-Acetyl-L-glutamate 5-semialdehyde. N-Acetyl-L-glutamate 5-semialdehyde + Orthophosphate + NADP+ <=> N-Acetyl-L-glutamate 5-phosphate + NADPH + H+ (R03443, EC 1.2.1.38). Catalysed by N-acetyl-gamma-glutamyl-phosphate reductase: 129286765, 129321240.
(4) N-Acetyl-L-glutamate 5-semialdehyde => N-Acetylornithine. N-Acetylornithine + 2-Oxoglutarate <=> N-Acetyl-L-glutamate 5-semialdehyde + L-Glutamate (R02283, EC 2.6.1.11). Catalysed by acetylornithine aminotransferase: 129303171.
(5) N-Acetylornithine => L-Ornithine. N-Acetylornithine + H2O <=> Acetate + L-Ornithine (R00669, EC 3.5.1.14, 3.5.1.16). Catalysed by acetylornithine deacetylase: 129322257; aminoacylase: 129300097, 129311135. Alternatively: N-Acetylornithine + L-Glutamate <=> L-Ornithine + N-Acetyl-L-glutamate (R02282, EC 2.3.1.35). Catalysed by glutamate N-acetyltransferase / amino-acid N-acetyltransferase: 129288163.

## Leucine biosynthesis, 2-oxoisovalerate => 2-oxoisocaproate (module M00432, complete in this genome)
(1) 3-Methyl-2-oxobutanoic acid + Acetyl-CoA => alpha-Isopropylmalate. alpha-Isopropylmalate + CoA <=> Acetyl-CoA + 3-Methyl-2-oxobutanoic acid + H2O (R01213, EC 2.3.3.13). Catalysed by 2-isopropylmalate synthase: 129308187, 129320378.
(2) alpha-Isopropylmalate => (2R,3S)-3-Isopropylmalate. alpha-Isopropylmalate <=> 2-Isopropylmaleate + H2O (R03968, EC 4.2.1.33). Catalysed by 3-isopropylmalate/(R)-2-methylmalate dehydratase large subunit: 129308700, 129309652; 3-isopropylmalate/(R)-2-methylmalate dehydratase small subunit: 129321735. Then: (2R,3S)-3-Isopropylmalate <=> 2-Isopropylmaleate + H2O (R04001, EC 4.2.1.33). Catalysed by 3-isopropylmalate/(R)-2-methylmalate dehydratase large subunit: 129308700, 129309652; 3-isopropylmalate/(R)-2-methylmalate dehydratase small subunit: 129321735.
(3) (2R,3S)-3-Isopropylmalate => 4-Methyl-2-oxopentanoate. (2R,3S)-3-Isopropylmalate + NAD+ <=> (2S)-2-Isopropyl-3-oxosuccinate + NADH + H+ (R04426, EC 1.1.1.85). Catalysed by 3-isopropylmalate dehydrogenase: 129290129. Then: 4-Methyl-2-oxopentanoate + CO2 <=> (2S)-2-Isopropyl-3-oxosuccinate (R01652). Non-enzymatic.

## Isoleucine biosynthesis, pyruvate => 2-oxobutanoate (module M00535, partly present)
(1) Pyruvate => (R)-2-Methylmalate. Reaction R07399. No gene is listed for this step.
(2) (R)-2-Methylmalate => 2-Methylmaleate. (R)-2-Methylmalate <=> 2-Methylmaleate + H2O (R03896, EC 4.2.1.35). Catalysed by 3-isopropylmalate/(R)-2-methylmalate dehydratase large subunit: 129308700, 129309652; 3-isopropylmalate/(R)-2-methylmalate dehydratase small subunit: 129321735.
(3) 2-Methylmaleate => D-erythro-3-Methylmalate. 2-Methylmaleate + H2O <=> D-erythro-3-Methylmalate (R03898, EC 4.2.1.35). Catalysed by 3-isopropylmalate/(R)-2-methylmalate dehydratase large subunit: 129308700, 129309652; 3-isopropylmalate/(R)-2-methylmalate dehydratase small subunit: 129321735.
(4) D-erythro-3-Methylmalate => 2-Oxobutanoate. 2-Oxobutanoate + CO2 + NADH + H+ <=> D-erythro-3-Methylmalate + NAD+ (R00994, EC 1.1.1.85). Catalysed by 3-isopropylmalate dehydrogenase: 129290129.

## Further reactions
L-Aspartate => 4-Phospho-L-aspartate. ATP + L-Aspartate <=> ADP + 4-Phospho-L-aspartate (R00480, EC 2.7.2.4). Catalysed by aspartate kinase: 129288833, 129301572, 129307297.
4-Phospho-L-aspartate => L-Aspartate 4-semialdehyde. L-Aspartate 4-semialdehyde + Orthophosphate + NADP+ <=> 4-Phospho-L-aspartate + NADPH + H+ (R02291, EC 1.2.1.11). Catalysed by aspartate-semialdehyde dehydrogenase: 129284356, 129311128.
2-Oxoglutarate <=> L-Glutamate. L-Alanine + 2-Oxoglutarate <=> Pyruvate + L-Glutamate (R00258, EC 2.6.1.2). Catalysed by alanine transaminase: 129298106, 129298183; glutamate--glyoxylate aminotransferase: 129298615, 129322369.
Links 2-Oxoglutarate + L-Phenylalanine and L-Glutamate + Phenylpyruvate. L-Phenylalanine + 2-Oxoglutarate <=> Phenylpyruvate + L-Glutamate (R00694, EC 2.6.1.1). Catalysed by aspartate aminotransferase, chloroplastic: 129318201; aspartate aminotransferase, cytoplasmic: 129294138; aspartate aminotransferase, mitochondrial: 129290435, 129315769.
Links 2-Oxoglutarate + L-Tyrosine and L-Glutamate + 3-(4-Hydroxyphenyl)pyruvate. L-Tyrosine + 2-Oxoglutarate <=> 3-(4-Hydroxyphenyl)pyruvate + L-Glutamate (R00734, EC 2.6.1.1). Catalysed by aspartate aminotransferase, chloroplastic: 129318201; aspartate aminotransferase, cytoplasmic: 129294138; aspartate aminotransferase, mitochondrial: 129290435, 129315769.
2-Oxoglutarate => Succinyl-CoA. 2-Oxoglutarate + CoA + NAD+ <=> Succinyl-CoA + CO2 + NADH + H+ (R08549, EC 1.2.1.105). Catalysed by 2-oxoglutarate dehydrogenase E1 component: 129291823, 129291990, 129315620; dihydrolipoyl dehydrogenase: 129293605, 129307861, 129310030, 129321714; 2-oxoglutarate dehydrogenase E2 component (dihydrolipoamide succinyltransferase): 129293021, 129302870.
2-Oxoadipate => Glutaryl-CoA. 2-Oxoadipate + CoA + NAD+ <=> Glutaryl-CoA + CO2 + NADH + H+ (R01933, EC 1.2.1.-). Catalysed by dihydrolipoyl dehydrogenase: 129293605, 129307861, 129310030, 129321714; 2-oxoglutarate dehydrogenase E2 component (dihydrolipoamide succinyltransferase): 129293021, 129302870.
Pyruvate => Acetyl-CoA. Pyruvate + CoA + NAD+ <=> Acetyl-CoA + CO2 + NADH + H+ (R00209, EC 1.2.1.104). Catalysed by pyruvate dehydrogenase E1 component subunit alpha: 129288258, 129289369, 129290279, 129312182, 129322247; pyruvate dehydrogenase E1 component subunit beta: 129290040, 129304521, 129309276; dihydrolipoyl dehydrogenase: 129293605, 129307861, 129310030, 129321714; pyruvate dehydrogenase E2 component (dihydrolipoyllysine-residue acetyltransferase): 129290870, 129292139, 129293766, 129323004.
3-Methyl-2-oxobutanoic acid => 2-Methylpropanoyl-CoA. 3-Methyl-2-oxobutanoic acid + CoA + NAD+ <=> 2-Methylpropanoyl-CoA + CO2 + NADH + H+ (R01210, EC 1.2.1.25). Catalysed by 2-oxoisovalerate dehydrogenase E1 component subunit alpha: 129303442, 129319469; 2-oxoisovalerate dehydrogenase E1 component subunit beta: 129308585; dihydrolipoyl dehydrogenase: 129293605, 129307861, 129310030, 129321714; 2-oxoisovalerate dehydrogenase E2 component (dihydrolipoyl transacylase): 129296925, 129309823.
2-Oxobutanoate <=> (S)-2-Aminobutanoate. (S)-2-Aminobutanoate + 2-Oxoglutarate <=> 2-Oxobutanoate + L-Glutamate (R10991, EC 2.6.1.42). Catalysed by branched-chain amino acid aminotransferase: 129284959, 129306670, 129311848, 129318458, 129323065.
2-Oxobutanoate <=> (S)-2-Aminobutanoate. L-Alanine + 2-Oxobutanoate <=> Pyruvate + (S)-2-Aminobutanoate (R10992, EC 2.6.1.44). Catalysed by alanine-glyoxylate transaminase / (R)-3-amino-2-methylpropionate-pyruvate transaminase: 129288478, 129291487, 129319895.
(S)-3-Methyl-2-oxopentanoic acid => (S)-2-Methylbutanoyl-CoA. (S)-3-Methyl-2-oxopentanoic acid + CoA + NAD+ <=> (S)-2-Methylbutanoyl-CoA + CO2 + NADH + H+ (R03171, EC 1.2.1.25). Catalysed by 2-oxoisovalerate dehydrogenase E1 component subunit alpha: 129303442, 129319469; 2-oxoisovalerate dehydrogenase E1 component subunit beta: 129308585; dihydrolipoyl dehydrogenase: 129293605, 129307861, 129310030, 129321714; 2-oxoisovalerate dehydrogenase E2 component (dihydrolipoyl transacylase): 129296925, 129309823.
Oxaloacetate <=> L-Aspartate. L-Aspartate + 2-Oxoglutarate <=> Oxaloacetate + L-Glutamate (R00355, EC 2.6.1.1). Catalysed by aspartate aminotransferase, chloroplastic: 129318201; aspartate aminotransferase, cytoplasmic: 129294138; aspartate aminotransferase, mitochondrial: 129290435, 129315769.
alpha-Isopropylmalate => (2R,3S)-3-Isopropylmalate. (2R,3S)-3-Isopropylmalate <=> alpha-Isopropylmalate (R10170, EC 4.2.1.33). Catalysed by 3-isopropylmalate/(R)-2-methylmalate dehydratase large subunit: 129308700, 129309652; 3-isopropylmalate/(R)-2-methylmalate dehydratase small subunit: 129321735.
(2R,3S)-3-Isopropylmalate => 4-Methyl-2-oxopentanoate. (2R,3S)-3-Isopropylmalate + NAD+ <=> 4-Methyl-2-oxopentanoate + CO2 + NADH + H+ (R10052, EC 1.1.1.85). Catalysed by 3-isopropylmalate dehydrogenase: 129290129.
4-Methyl-2-oxopentanoate <=> L-Leucine. L-Leucine + 2-Oxoglutarate <=> 4-Methyl-2-oxopentanoate + L-Glutamate (R01090, EC 2.6.1.42). Catalysed by branched-chain amino acid aminotransferase: 129284959, 129306670, 129311848, 129318458, 129323065.
4-Methyl-2-oxopentanoate => 3-Methylbutanoyl-CoA. 4-Methyl-2-oxopentanoate + CoA + NAD+ <=> 3-Methylbutanoyl-CoA + CO2 + NADH + H+ (R01651, EC 1.2.1.25). Catalysed by 2-oxoisovalerate dehydrogenase E1 component subunit alpha: 129303442, 129319469; 2-oxoisovalerate dehydrogenase E1 component subunit beta: 129308585; dihydrolipoyl dehydrogenase: 129293605, 129307861, 129310030, 129321714; 2-oxoisovalerate dehydrogenase E2 component (dihydrolipoyl transacylase): 129296925, 129309823.
L-Alanine <=> Pyruvate. L-Alanine + Glyoxylate <=> Pyruvate + Glycine (R00369, EC 2.6.1.44). Catalysed by alanine-glyoxylate transaminase / (R)-3-amino-2-methylpropionate-pyruvate transaminase: 129288478, 129291487, 129319895; alanine-glyoxylate transaminase / serine-glyoxylate transaminase / serine-pyruvate transaminase: 129301632, 129318191; glutamate--glyoxylate aminotransferase: 129298615, 129322369.
Indolylmethylthiohydroximate => Indolylmethyl-desulfoglucosinolate. Indolylmethylthiohydroximate + UDP-glucose <=> Indolylmethyl-desulfoglucosinolate + UDP (R08164, EC 2.4.1.195). Catalysed by N-hydroxythioamide S-beta-glucosyltransferase: 129308322.
2-(2'-Methylthio)ethylmalic acid <=> 3-(2'-Methylthio)ethylmalic acid (R08620, EC 4.2.1.170). Catalysed by 3-isopropylmalate/(R)-2-methylmalate dehydratase large subunit: 129308700, 129309652.
Links 2-Oxo-5-methylthiopentanoic acid and Homomethionine. 2-Oxo-5-methylthiopentanoic acid + L-Amino acid <=> Homomethionine + 2-Oxo acid (R08622, EC 2.6.1.-). Catalysed by branched-chain amino acid aminotransferase: 129284959, 129306670, 129311848, 129318458, 129323065.
4-Methylthiobutylthiohydroximate => 3-Methylthiopropyl-desulfoglucosinolate. 4-Methylthiobutylthiohydroximate + UDP-glucose <=> 3-Methylthiopropyl-desulfoglucosinolate + UDP (R08668, EC 2.4.1.195). Catalysed by N-hydroxythioamide S-beta-glucosyltransferase: 129308322.
2-(3'-Methylthio)propylmalic acid <=> 3-(3'-Methylthio)propylmalic acid (R08624, EC 4.2.1.170). Catalysed by 3-isopropylmalate/(R)-2-methylmalate dehydratase large subunit: 129308700, 129309652.
Links 2-Oxo-6-methylthiohexanoic acid and Dihomomethionine. 2-Oxo-6-methylthiohexanoic acid + L-Amino acid <=> Dihomomethionine + 2-Oxo acid (R08626, EC 2.6.1.-). Catalysed by branched-chain amino acid aminotransferase: 129284959, 129306670, 129311848, 129318458, 129323065.
2-(4'-Methylthio)butylmalic acid <=> 3-(4'-Methylthio)butylmalic acid (R08628, EC 4.2.1.170). Catalysed by 3-isopropylmalate/(R)-2-methylmalate dehydratase large subunit: 129308700, 129309652.
2-(5'-Methylthio)pentylmalic acid <=> 3-(5'-Methylthio)pentylmalic acid (R08634, EC 4.2.1.170). Catalysed by 3-isopropylmalate/(R)-2-methylmalate dehydratase large subunit: 129308700, 129309652.
2-(6'-Methylthio)hexylmalic acid <=> 3-(6'-Methylthio)hexylmalic acid (R08641, EC 4.2.1.170). Catalysed by 3-isopropylmalate/(R)-2-methylmalate dehydratase large subunit: 129308700, 129309652.
2-(7'-Methylthio)heptylmalic acid <=> 3-(7'-Methylthio)heptylmalic acid (R08645, EC 4.2.1.170). Catalysed by 3-isopropylmalate/(R)-2-methylmalate dehydratase large subunit: 129308700, 129309652.
Phenylacetothiohydroximate => Benzyl-desulfoglucosinolate. UDP-glucose + Phenylacetothiohydroximate <=> UDP + Desulfoglucotropeolin (R03213, EC 2.4.1.195). Catalysed by N-hydroxythioamide S-beta-glucosyltransferase: 129308322.

## Modules complete in this genome
Valine/isoleucine biosynthesis, pyruvate => valine / 2-oxobutanoate => isoleucine (M00019)
Ornithine biosynthesis, glutamate => ornithine (M00028)
Citrate cycle, first carbon oxidation, oxaloacetate => 2-oxoglutarate (M00010)
Leucine biosynthesis, 2-oxoisovalerate => 2-oxoisocaproate (M00432)
Pyruvate oxidation, pyruvate => acetyl-CoA (M00307)
